One subsystem of Unified Creole Potato Metabolic Model (oquinterol/GEMs-Phureja-Creole), a genome-scale metabolic model of an organism or community that the file does not name: 8 reactions and 75 genes.
The model file names no subsystems; reactions are grouped by the subsystem or pathway that their identifiers have in BiGG, VMH, KEGG or MetaCyc, so a group may be only a fragment of its pathway.

reaction | equation | compartment | EC | gene rule | PMID
2-Oxo-4-methyl-3-carboxypentanoate decarboxylation | CO2 + 4MOP ⇌ H+ + 2-isopropyl-3-oxosuccinate | d0 | - | - | -
3-Isopropylmalate:NAD+ oxidoreductase | NAD + 3-Isopropylmalate ⇌ NADH + H+ + 2-isopropyl-3-oxosuccinate | d0 | 1.1.1.85 | g69616.t1 or g70088.t1 | -
3-Isopropylmalate hydro-lyase | 3-Isopropylmalate ⇌ H2O + 2-Isopropylmaleate | d0 | 4.2.1.33 | g158892.t1 or g159455.t1 or g34519.t1 or g98810.t1 or g99890.t1 | -
2-Isopropylmalate hydro-lyase | 2-Isopropylmalate ⇌ H2O + 2-Isopropylmaleate | d0 | 4.2.1.33 | g158892.t1 or g159455.t1 or g34519.t1 or g98810.t1 or g99890.t1 | -
(S)-2-acetolactate pyruvate-lyase (carboxylating) | CO2 + (2S)-2-hydroxy-2-methyl-3-oxobutanoate ⇌ 2 Pyruvate + H+ | d0 | 2.2.1.6, 4.1.3.18 | ABI3 [g102042.t1] or g102043.t1 or ALS1 [g117682.t1] or NTMC2T6.1 [g117685.t1] or ALS1 [g118996.t1] or NTMC2T6.1 [g118997.t1] or ABI3 [g156557.t1] or g175368.t1 or g176168.t1 or g201318.t1 or g201320.t1 or g201324.t1 or g201331.t1 or ALS1 [g35657.t1] or ALS1 [g36930.t1] or g66612.t1 or g68264.t1 or ALS1 [g98373.t1] or ALS1 [g99573.t1] | -
2-aceto-2-hydroxy-butyrate synthase | Pyruvate + H+ + 2-Oxobutyrate ⇌ CO2 + 2-Aceto-2-hydroxybutanoate | d0 | 2.2.1.6 | ABI3 [g102042.t1] or g102043.t1 or ALS1 [g117682.t1] or NTMC2T6.1 [g117685.t1] or ALS1 [g118996.t1] or NTMC2T6.1 [g118997.t1] or ABI3 [g156557.t1] or g175368.t1 or g176168.t1 or g201318.t1 or g201320.t1 or g201324.t1 or g201331.t1 or ALS1 [g35657.t1] or ALS1 [g36930.t1] or g66612.t1 or g68264.t1 or ALS1 [g98373.t1] or ALS1 [g99573.t1] | -
(R)-2,3-Dihydroxy-3-methylpentanoate hydro-lyase | 2,3-Dihydroxy-3-methylvalerate ⇌ H2O + 3MOP | d0 | 4.2.1.9 | g189710.t1 or g86528.t1 | -
2-ISOPROPYLMALATESYN-RXN.d | H2O + Acetyl-CoA + 3-Methyl-2-oxobutanoate ⇌ CoA + H+ + 2-Isopropylmalate | d0 | 2.3.3.13, 4.1.3.12 | g101327.t1 or g101349.t1 or g106834.t1 or g112563.t1 or g119999.t1 or g120001.t1 or g120877.t1 or g120879.t1 or g121560.t1 or g121583.t1 or g121590.t1 or g121602.t1 or g121606.t1 or g121608.t1 or g121622.t1 or g121623.t1 or g121627.t1 or g121641.t1 or g122554.t1 or g122584.t1 or g124578.t1 or g124582.t1 or g124584.t1 or g124598.t1 or g124599.t1 or g124603.t1 or g124617.t1 or g125462.t1 or g125482.t1 or g128131.t1 or g129203.t1 or g129206.t1 or g134132.t1 or g136141.t1 or g136840.t1 or g136913.t1 or g136916.t1 or g136928.t1 or g136932.t1 or g136933.t1 or g142176.t1 or g164660.t1 or g165889.t1 or g166627.t1 or g167625.t1 or g28036.t1 or g28629.t1 or g4379.t1 or g54307.t1 or g72122.t1 or g95023.t1 or g96148.t1 or g97948.t1 or g97953.t1 | -

Genes: g158892.t1, g159455.t1, g34519.t1, g98810.t1, g99890.t1, g69616.t1, g70088.t1, ABI3, g102043.t1, ALS1, NTMC2T6.1, g175368.t1, g176168.t1, g201318.t1, g201320.t1, g201324.t1, g201331.t1, g66612.t1, g68264.t1, g189710.t1, g86528.t1, g101327.t1, g101349.t1, g106834.t1, g112563.t1, g119999.t1, g120001.t1, g120877.t1, g120879.t1, g121560.t1, g121583.t1, g121590.t1, g121602.t1, g121606.t1, g121608.t1, g121622.t1, g121623.t1, g121627.t1, g121641.t1, g122554.t1, g122584.t1, g124578.t1, g124582.t1, g124584.t1, g124598.t1, g124599.t1, g124603.t1, g124617.t1, g125462.t1, g125482.t1, g128131.t1, g129203.t1, g129206.t1, g134132.t1, g136141.t1, g136840.t1, g136913.t1, g136916.t1, g136928.t1, g136932.t1, g136933.t1, g142176.t1, g164660.t1, g165889.t1, g166627.t1, g167625.t1, g28036.t1, g28629.t1, g4379.t1, g54307.t1, g72122.t1, g95023.t1, g96148.t1, g97948.t1, g97953.t1

Subsystem: Valine, leucine and isoleucine biosynthesis